Phosphatidylethanolamine Biosynthesis PE(20:4(8Z,11Z,14Z,17Z)/18:1(11Z)) (PW168655)

Organism: Rattus norvegicus
Category: Metabolic
Propagated by homology from PW016455

Description
Phosphatidylethanolamines (PE) are a class of phospholipids that incorporate a phosphoric acid headgroup into a diacylglycerol backbone. They are the second most abundant phospholipid in eukaryotic cell membranes, and contrary to phosphatidylcholine, it is concentrated with phosphatidylserine in the cell membrane's inner leaflet. In Homo sapiens, there exist two phosphatidylethanolamine biosynthesis pathways. In the visualization, all enzymes that are dark green in colour are membrane-localized. The first pathway synthesizes phosphatidylethanolamine from ethanolamine via the Kennedy pathway. First, the cytosol-localized enzyme choline/ethanolamine kinase catalyzes the conversion of choline into phosphocholine. Second, choline-phosphate cytidylyltransferase, localized to the endoplasmic reticulum membrane, catalyzes the conversion of phosphocholine to CDP-choline. Last, choline/ethanolaminephosphotransferase catalyzes phosphatidylcholine biosynthesis from CDP-choline. It requires either magnesium or manganese ions as cofactors. Phosphatidylethanolamine is also synthesized from phosphatidylserine at the mitochondrial inner membrane by phosphatidylserine decarboxylase. Phosphatidylserine, itself, is synthesized using a base-exchange reaction with phosphatidylcholine. This reaction is catalyzed by phosphatidylserine synthase which is located in the endoplasmic reticulum membrane.

Reactions among these elements
1. Ethanolamine + Adenosine triphosphate => O-Phosphoethanolamine + Adenosine diphosphate + Hydrogen Ion; catalysed by Choline/ethanolamine kinase (Chka)
2. CDP-ethanolamine + DG(20:4(8Z,11Z,14Z,17Z)/18:1(11Z)/0:0) => Cytidine monophosphate + PE(20:4(8Z,11Z,14Z,17Z)/18:1(11Z)); catalysed by Choline/ethanolaminephosphotransferase
3. PC(20:4(8Z,11Z,14Z,17Z)/18:1(11Z)) + L-Serine => Choline + PS(20:4(8Z,11Z,14Z,17Z)/18:1(11Z)); catalysed by Phosphatidylserine synthase
4. PS(20:4(8Z,11Z,14Z,17Z)/18:1(11Z)) => PE(20:4(8Z,11Z,14Z,17Z)/18:1(11Z)) + Carbon dioxide; catalysed by Phosphatidylserine decarboxylase

Proteins
Choline/ethanolamine kinase; Choline-phosphate cytidylyltransferase B; PhosphatidylSerine SYnthase; Choline/EthanolaminePhosphoTransferase

Genes in the diagram
Etnk2, Pcyt1b, Ptdss1, Pisd, Selenoi

Metabolites
Adenosine diphosphate; Adenosine triphosphate; Carbon dioxide; CDP-ethanolamine; Choline; Cytidine monophosphate; Cytidine triphosphate; DG(20:4(8Z,11Z,14Z,17Z)/18:1(11Z)/0:0); Ethanolamine; Hydrogen Ion; L-Serine; O-Phosphoethanolamine; PC(20:4(8Z,11Z,14Z,17Z)/18:1(11Z)); PE(20:4(8Z,11Z,14Z,17Z)/18:1(11Z)); Phosphatidylcholine; PS(20:4(8Z,11Z,14Z,17Z)/18:1(11Z)); Pyrophosphate